One subsystem of AGORA2 Enterococcus faecium TX0082, a genome-scale metabolic model of Enterococcus faecium TX0082, version 2.01: 4 reactions and 3 genes.

1. Acetyl Coenzyme A C-Acetyltransferase, EC 2.3.1.9
   2 Acetyl-CoA ⇌ Acetoacetyl-CoA + CoA  (cytosol)
   Rhea 21039; KEGG R00238; MetaNetX MNXR95194

2. 5-(2-Formylethyl)-4,6-dihydroxypicolinate: NADP+ Oxidoreductase
   5-(beta-Formylethyl)-4,6-dihydroxypicolinate + H2O + NADP+ ⇌ 5-(beta-Carboxyethyl)-4,6-dihydroxypicolinate + 2 H+ + NADPH  (cytosol)
   Genes: HMPREF9522_RS05260 or E6A31_RS02070

3. 5-(2-Formylethyl)-4,6-dihydroxypicolinate: NAD+ Oxidoreductase
   5-(beta-Formylethyl)-4,6-dihydroxypicolinate + H2O + NAD+ ⇌ 5-(beta-Carboxyethyl)-4,6-dihydroxypicolinate + 2 H+ + NADH  (cytosol)
   Genes: E6A31_RS02070 or HMPREF9522_RS05260

4. Catalase, EC 1.11.1.6
   2 3-hydroxyanthranilate + 4 O2 → Cinnavalininate + 2 Hydrogen peroxide + 4 H+ + 2 superoxide  (cytosol)
   Genes: HMPREF9522_RS05055
   KEGG R02670

Subsystem: Tryptophan metabolism